reduced_model_S18 (LewisLabUCSD/iCHO3K): SPHINGOLIPID METABOLISM
Organism: an organism or community that the file does not name
60 reactions and 107 genes.

1. Lactosylceramide 4-alpha-galactosyltransferase
   galactosyl glucosyl ceramide + udpgalactose -> H+ + udp c9h11n2o12p2 + trihexosyl ceramide  (cytosol)
   Genes: A4galt

2. Alkaline Ceramidase 3 (Acer3)
   h2o + phytoceramide -> r total + phytosphingosine  (endoplasmic reticulum)
   Genes: Acer3

3. Arylsulfatase A
   h2o + sulfatide galactocerebroside -> H+ + sulfate + d-galactosyl-n-acylsphingosine  (lysosome)
   Genes: Arsa

4. Galactocerebrosidase
   h2o + d-galactosyl-n-acylsphingosine -> d-galactose + n-acylsphingosine  (lysosome)
   Genes: Galc

5. N-acylsphingosine amidohydrolase
   h2o + n-acylsphingosine -> rtotal c + sphingosine cytosol  (lysosome)
   Genes: Asah1

6. Beta-1,3-galactosyltransferase 3
   udp-n-acetyl-d-galactosamine + trihexosyl ceramide -> H+ + udp c9h11n2o12p2 + globoside  (Golgi apparatus)
   Genes: B3galnt1

7. Beta-1,3-galactosyltransferase 5
   udpgalactose + globoside -> H+ + udp c9h11n2o12p2 + galactosylgloboside  (Golgi apparatus)
   Genes: B3galt5

8. UDP-GlcNAc:betaGal beta-1,3-N-acetylglucosaminyltransferase 3, Golgi apparatus
   udp-n-acetyl-d-glucosamine + galactosylgloboside -> H+ + udp c9h11n2o12p2 + glcnac-gal globoside  (Golgi apparatus)
   Genes: Gcnt3 or LOC100760161 or LOC100764057

9. UDP-GlcNAc:betaGal beta-1,3-N-acetylglucosaminyltransferase 3, Golgi apparatus
   udpgalactose + glcnac-gal globoside -> H+ + udp c9h11n2o12p2 + gal-glcnac-gal globoside  (Golgi apparatus)
   Genes: B4galt1 or B4galt2 or B4galt3 or B4galt4

10. globoside alpha-1,3-N-acetylgalactosaminyltransferase 1
   udp-n-acetyl-d-galactosamine + globoside -> H+ + udp c9h11n2o12p2 + alpha galnac globoside  (Golgi apparatus)
   Genes: Gbgt1

11. UDP-GlcNac:Betagal Beta-1, 3-N-Acetylglucosaminyltransferase 3, Golgi Apparatus
   udpgalactose + d-glucosyl-n-acylsphingosine -> H+ + udp c9h11n2o12p2 + galactosyl glucosyl ceramide  (Golgi apparatus)
   Genes: B3gnt3

12. Lactosylceramide alpha-2,3-sialyltransferase, Golgi apparatus
   galactosyl glucosyl ceramide + cmp-n-acetylneuraminate -> H+ + cmp c9h12n3o8p + alpha-n-acetylneuraminosyl-(2->3)-beta-d-galactosyl-(1->4)-beta-d-glucosylceramide(1-); gm3  (Golgi apparatus)
   Genes: St3gal5

13. Beta-galactoside alpha-2,3-sialyltransferase
   cmp-n-acetylneuraminate + alpha-n-acetylneuraminosyl-(2->3)-beta-d-galactosyl-(1->4)-beta-d-glucosylceramide(1-); gm3 -> H+ + cmp c9h12n3o8p + gd3  (Golgi apparatus)
   Genes: St8sia1

14. Ganglioside O-acetylation
   acetyl-coa + gd3 -> CoA + 9-o-acetylated gd3  (Golgi apparatus)
   Genes: Slc33a1

15. Beta-galactoside alpha-2,3-sialyltransferase
   cmp-n-acetylneuraminate + gd3 -> H+ + cmp c9h12n3o8p + gt3  (Golgi apparatus)
   Genes: St8sia5

16. Ganglioside O-acetylation
   acetyl-coa + gt3 -> CoA + 9-o-acetylated gt3  (Golgi apparatus)
   Genes: Slc33a1

17. Beta-Galactosidase, Lysosomal
   h2o + gd1b -> d-galactose + gd2  (lysosome)
   Genes: Glb1

18. Hexosaminidase A, Lysosomal
   h2o + gd2 -> n-acetyl-d-galactosamine + gd3  (lysosome)
   Genes: (Hexa and LOC100756663) or LOC100756951 or LOC100766960

19. Galactosylceramide sulfotransferase, EC 2.8.2.11
   digalactosylceramide + 3'-phosphoadenosine 5'-phosphosulfate; (2r,3s,4r,5r)-5-(6-amino-9h-purin-9-yl)-4-hydroxy-2-({[(sulfonatooxy)phosphinato]oxy}methyl)oxolan-3-yl phosphate -> H+ + adenosine 3',5'-bismonophosphate + digalactosylceramidesulfate  (Golgi apparatus)
   Genes: Gal3st1 or Gal3st2

20. Ganglioside O-acetylation
   acetyl-coa + gd3 -> CoA + 9-o-acetylated gd3  (cytosol)
   Genes: Slc33a1

21. Ganglioside O-acetylation
   acetyl-coa + gt3 -> CoA + 9-o-acetylated gt3  (cytosol)
   Genes: Slc33a1

22. galactosidase, alpha
   h2o + digalactosylceramide -> d-galactose + d-galactosyl-n-acylsphingosine  (lysosome)
   Genes: Gla

23. N-acetylgalactosaminidase, alpha-
   H+ + udp c9h11n2o12p2 + alpha galnac globoside -> udp-n-acetyl-d-galactosamine + globoside  (lysosome)
   Genes: Naga

24. Sialidase, Lysosomal (Neu1)
   h2o + alpha-n-acetylneuraminosyl-(2->3)-beta-d-galactosyl-(1->4)-beta-d-glucosylceramide(1-); gm3 -> n-acetylneuraminate + galactosyl glucosyl ceramide  (lysosome)
   Genes: Glb1 and Neu1 and Ctsa and Galns

25. Beta-galactosidase
   h2o + galactosyl glucosyl ceramide -> d-galactose + d-glucosyl-n-acylsphingosine  (lysosome)
   Genes: (Galns and Glb1 and Ctsa) or (Glb1 and Ctsa)

26. Glucosylceramidase
   h2o + d-glucosyl-n-acylsphingosine -> d-glucose + n-acylsphingosine  (lysosome)
   Genes: Gba1

27. Sialidase, Cytosol (Neu2)
   h2o + gt1b -> n-acetylneuraminate + gd1b  (cytosol)
   Genes: Neu2

28. Sialidase, Cytosol (Neu2)
   h2o + gd1b -> n-acetylneuraminate + ganglioside gm1  (cytosol)
   Genes: Neu2

29. Sialidase, Cytosol (Neu2)
   h2o + ganglioside gm1 -> n-acetylneuraminate + gibberellin a1(1-)  (cytosol)
   Genes: Neu2

30. Sialidase, Plasma Membrane (Neu3)
   h2o + n-acetylneuraminosyl-d-galactosyl-n-acetyl-d-galactosaminyl-(n-acetylneuraminosyl)-d-galactosyl-d-glucosylceramide dianion -> ganglioside gm1 + n-acetylneuraminate  (extracellular space)
   Genes: Neu3

31. Sialidase, Plasma Membrane (Neu3)
   h2o + gd2 -> n-acetyl-beta-d-galactosaminyl-(1->4)-[alpha-n-acetylneuraminosyl-(2->3)]-beta-d-galactosyl-beta-d-glucosyl-(1<->1)-ceramide anion + n-acetylneuraminate  (extracellular space)
   Genes: Neu3

32. Hexosaminidase A, Plasma Membrane
   h2o + n-acetyl-beta-d-galactosaminyl-(1->4)-[alpha-n-acetylneuraminosyl-(2->3)]-beta-d-galactosyl-beta-d-glucosyl-(1<->1)-ceramide anion -> n-acetyl-d-galactosamine + alpha-n-acetylneuraminosyl-(2->3)-beta-d-galactosyl-(1->4)-beta-d-glucosylceramide(1-); gm3  (extracellular space)
   Genes: (Hexa and LOC100756663) or LOC100756951 or (LOC100766960 and Gm2a)

33. Sialidase, Plasma Membrane (Neu3)
   h2o + alpha-n-acetylneuraminosyl-(2->3)-beta-d-galactosyl-(1->4)-beta-d-glucosylceramide(1-); gm3 -> galactosyl glucosyl ceramide + n-acetylneuraminate  (extracellular space)
   Genes: Neu3

34. Beta-Galactosidase, Plasma Membrane
   h2o + galactosyl glucosyl ceramide -> d-galactose + d-glucosyl-n-acylsphingosine  (extracellular space)
   Genes: Glb1

35. Sialidase, Nucleus (Neu3 Or Neu1)
   h2o + n-acetylneuraminosyl-d-galactosyl-n-acetyl-d-galactosaminyl-(n-acetylneuraminosyl)-d-galactosyl-d-glucosylceramide dianion -> n-acetylneuraminate + ganglioside gm1  (nucleus)
   Genes: Neu3 or Neu1

36. Sialidase, Plasma Membrane (Neu3)
   h2o + gm1b -> n-acetylneuraminate + gibberellin a1(1-)  (extracellular space)
   Genes: Neu3

37. serine C-palmitoyltransferase, EC 2.3.1.50
   H+ + l-serine + palmitoyl-coa (n-c16:0coa) -> co2 + CoA + 3 dehydrosphinganine c18h38no2  (cytosol)
   Genes: (Sptlc1 and Sptlc2) or (Sptlc1 and Sptlc3)

38. 3-Dehydrosphinganine reductase, EC 1.1.1.102
   H+ + NADPH + 3 dehydrosphinganine c18h38no2 -> NADP+ + sphinganine c18h40no2  (cytosol)
   Genes: Kdsr

39. Sphingosine N-Acyltransferase
   sphinganine c18h40no2 + rtotal2coa c -> H+ + CoA + dihydroceramide  (cytosol)
   Genes: Cers4 or Cers5 or Cers2 or Cers3 or Cers6 or Cers1

40. Sphingolipid C-4 Hydroxylase (Des2)
   H+ + o2 + NADPH + dihydroceramide -> h2o + NADP+ + phytoceramide  (cytosol)
   Genes: Degs2

41. dihydroceramide desaturase
   FAD + dihydroceramide -> FADH2 + n-acylsphingosine  (cytosol)
   Genes: LOC100760423 or Degs2

42. Ceramide kinase
   atp c10h12n5o13p3 + n-acylsphingosine -> H+ + adp c10h12n5o10p2 + ceramide 1-phosphate(2-)  (cytosol)
   Genes: Cerk

43. Sphingosine N-Acyltransferase
   H+ + CoA + n-acylsphingosine -> sphingosine cytosol + rtotal2coa c  (cytosol)
   Genes: Cers4 or Cers5 or Cers2 or Cers3 or Cers6 or Cers1

44. sphingosine kinase 2, EC 2.7.1.91
   atp c10h12n5o13p3 + sphingosine cytosol -> H+ + adp c10h12n5o10p2 + sphingosine 1-phosphate  (cytosol)
   Genes: Sphk2 or Sphk1

45. sphinganine-1-phosphate palmitaldehyde-lyase
   sphingosine 1-phosphate -> ethanolamine phosphate c2h7no4p + hexadecenal  (cytosol)
   Genes: Sgpl1

46. hexadecanal:NADP+ delta2-oxidoreductase
   H+ + NADPH + hexadecenal -> NADP+ + hexadecanal c16h32o  (cytosol)

47. Sphingomyelin synthase (cho)
   phosphatidylcholine + n-acylsphingosine -> Diacylglycerol + sphingomyelin betaine  (cytosol)
   Genes: Sgms1 or Sgms2

48. Sphingomyelin Phosphodiesterase
   h2o + sphingomyelin betaine -> H+ + n-acylsphingosine + choline phosphate c5h13no4p  (cytosol)
   Genes: Smpd3 or Smpd2 or Smpd4 or Smpd1 or Enpp7

49. Ceramide Glucosyltransferase, EC 2.4.1.80
   udpglucose + n-acylsphingosine -> H+ + udp c9h11n2o12p2 + d-glucosyl-n-acylsphingosine  (cytosol)
   Genes: Ugcg

50. HMR_0715
   H+ + o2 + NADPH + dihydroceramide -> h2o + NADP+ + phytoceramide-pool  (cytosol)
   Genes: Degs2

51. Phytoceramide Amidohydrolase
   H+ + h2o + phytoceramide-pool -> r total 2 position + phytosphingosine  (cytosol)
   Genes: Acer3 or Asah1 or Acer1 or Acer2 or Asah2

52. Ceramidase
   H+ + h2o + dihydroceramide <-> sphinganine c18h40no2 + r total 2 position  (cytosol)
   Genes: Acer3 or Asah1 or Acer1 or Acer2 or Asah2

53. sphingolipid long chain base kinase (sphinganine), EC 2.7.1.91
   atp c10h12n5o13p3 + sphinganine c18h40no2 -> H+ + adp c10h12n5o10p2 + sphinganine 1 phosphate c18h39no5p  (cytosol)
   Genes: Sphk2 or Sphk1

54. 3-sn-phosphatidate phosphohydrolase Sphingolipid metabolism EC:3.1.3.4
   h2o + sphinganine 1 phosphate c18h39no5p -> phosphate + sphinganine c18h40no2  (cytosol)
   Genes: Sgpp1 or Sgpp2

55. Sphingosine Kinase 1
   atp c10h12n5o13p3 + phytosphingosine -> H+ + adp c10h12n5o10p2 + phytosphingosine-1-phosphate  (cytosol)
   Genes: Sphk1

56. Sphingosine-1-phosphate lyase
   h2o + sphingosine 1-phosphate -> H+ + hexadecanoate (n-c16:0) + ethanolamine phosphate c2h7no4p  (endoplasmic reticulum)
   Genes: Sgpl1

57. sphingomyelin phosphodiesterase 3, neutral membrane (neutral sphingomyelinase II)
   h2o + sphingomyelin betaine -> H+ + choline phosphate c5h13no4p + n-acylsphingosine  (lysosome)
   Genes: Smpd1

58. Sphingomyelin Synthase 1 Or Sphingomyelin Synthase 2
   n-acylsphingosine + phosphatidylcholine -> sphingomyelin betaine + Diacylglycerol  (Golgi apparatus)
   Genes: Sgms2 or Sgms1

59. Ceramide glucosyltransferase
   udpglucose + n-acylsphingosine -> H+ + udp c9h11n2o12p2 + d-glucosyl-n-acylsphingosine  (endoplasmic reticulum)
   Genes: Ugcg

60. HMR 0765
   d-glucosyl-n-acylsphingosine + udpgalactose -> H+ + udp c9h11n2o12p2 + galactosyl glucosyl ceramide  (endoplasmic reticulum)
   Genes: Glt8d1 or B4galt7 or Pigv or Pigb or Pomgnt1 or B4galt1 or Uggt2 or Galntl5 or Galnt7 or B4galt2 or A4gnt or B4galt6 or Glt8d2 or B4galt4 or LOC100760777 or Stt3a or Uggt1 or B4galnt3 or Pigm or Ogt or Gbgt1 or B3gnt7 or B4galt5 or B4galt3 or B3galt2 or B3galnt2 or Poglut1 or Stt3b or B4galnt2 or Mgat5b or B3gnt2 or B3galt1 or Fut9 or Fut10 or B3gntl1 or B3gnt4 or B3gnt5 or B3gnt8 or B3gnt3 or Fut7 or B3galt5 or B3glct or Fut4 or Fut11 or B3gnt6 or LOC100761532 or Mgat4d or B3gnt9 or Alg1

Genes: Sgpl1, Kdsr, A4galt, Acer3, Arsa, Asah1, B3galnt1, B3galt5, Gcnt3, LOC100760161, LOC100764057, B4galt1, B4galt2, B4galt3, B4galt4, B3gnt3, Glb1, Cerk, Degs2, LOC100760423, Gal3st1, Gal3st2, Galc, Slc33a1, Gba1, Gbgt1, Gla, Galns, Ctsa, Hexa, LOC100756663, LOC100756951, LOC100766960, Gm2a, Acer1, Acer2, Asah2, Cers4, Cers5, Cers2, Cers3, Cers6, Cers1, Glt8d1, B4galt7, Pigv, Pigb, Pomgnt1, Uggt2, Galntl5, Galnt7, A4gnt, B4galt6, Glt8d2, LOC100760777, Stt3a, Uggt1, B4galnt3, Pigm, Ogt, B3gnt7, B4galt5, B3galt2, B3galnt2, Poglut1, Stt3b, B4galnt2, Mgat5b, B3gnt2, B3galt1, Fut9, Fut10, B3gntl1, B3gnt4, B3gnt5, B3gnt8, Fut7, B3glct, Fut4, Fut11, B3gnt6, LOC100761532, Mgat4d, B3gnt9, Alg1, Naga, Neu1, Neu2, Neu3, Sgpp1, Sgpp2, Sptlc1, Sptlc2, Sptlc3, St3gal5, Sphk2, Sphk1, Smpd1, Smpd3, Smpd2, Smpd4, Enpp7, Sgms1, Sgms2, St8sia1, St8sia5, Ugcg